Lysine biosynthesis - Streptomyces sp. 769
KEGG pathway stre00300
Organism: Streptomyces sp. 769 (Prokaryotes > Bacteria > Actinomycetota > Streptomyces)
Derived from the reference map by orthology, which does not show that the pathway is active here.
Class: Metabolism > Amino acid metabolism

Lysine biosynthesis, succinyl-DAP pathway, aspartate => lysine (module M00016, complete in this genome)
(1) L-Aspartate => 4-Phospho-L-aspartate. ATP + L-Aspartate <=> ADP + 4-Phospho-L-aspartate (R00480, EC 2.7.2.4). Catalysed by aspartate kinase: GZL_04394, GZL_00286.
(2) 4-Phospho-L-aspartate => L-Aspartate 4-semialdehyde. L-Aspartate 4-semialdehyde + Orthophosphate + NADP+ <=> 4-Phospho-L-aspartate + NADPH + H+ (R02291, EC 1.2.1.11). Catalysed by aspartate-semialdehyde dehydrogenase: GZL_04393, GZL_00287, GZL_05772.
(3) L-Aspartate 4-semialdehyde => (2S,4S)-4-Hydroxy-2,3,4,5-tetrahydrodipicolinate. L-Aspartate 4-semialdehyde + Pyruvate <=> (2S,4S)-4-Hydroxy-2,3,4,5-tetrahydrodipicolinate + H2O (R10147, EC 4.3.3.7). Catalysed by 4-hydroxy-tetrahydrodipicolinate synthase: GZL_03015, GZL_06260, GZL_00384.
(4) (2S,4S)-4-Hydroxy-2,3,4,5-tetrahydrodipicolinate => 2,3,4,5-Tetrahydrodipicolinate. 2,3,4,5-Tetrahydrodipicolinate + NAD+ + H2O <=> (2S,4S)-4-Hydroxy-2,3,4,5-tetrahydrodipicolinate + NADH + H+ (R04198, EC 1.17.1.8). Catalysed by 4-hydroxy-tetrahydrodipicolinate reductase: GZL_03020. Alternatively: 2,3,4,5-Tetrahydrodipicolinate + NADP+ + H2O <=> (2S,4S)-4-Hydroxy-2,3,4,5-tetrahydrodipicolinate + NADPH + H+ (R04199, EC 1.17.1.8). Catalysed by 4-hydroxy-tetrahydrodipicolinate reductase: GZL_03020.
(5) 2,3,4,5-Tetrahydrodipicolinate => N-Succinyl-2-L-amino-6-oxoheptanedioate. Succinyl-CoA + 2,3,4,5-Tetrahydrodipicolinate + H2O <=> CoA + N-Succinyl-2-L-amino-6-oxoheptanedioate (R04365, EC 2.3.1.117). Catalysed by 2,3,4,5-tetrahydropyridine-2,6-dicarboxylate N-succinyltransferase: GZL_06617.
(6) N-Succinyl-2-L-amino-6-oxoheptanedioate <=> N-Succinyl-LL-2,6-diaminoheptanedioate. N-Succinyl-LL-2,6-diaminoheptanedioate + 2-Oxoglutarate <=> N-Succinyl-2-L-amino-6-oxoheptanedioate + L-Glutamate (R04475, EC 2.6.1.17). Catalysed by acetylornithine/N-succinyldiaminopimelate aminotransferase: GZL_07121, GZL_09032; N-succinyldiaminopimelate aminotransferase: GZL_04837.
(7) N-Succinyl-LL-2,6-diaminoheptanedioate => LL-2,6-Diaminoheptanedioate. N-Succinyl-LL-2,6-diaminoheptanedioate + H2O <=> Succinate + LL-2,6-Diaminoheptanedioate (R02734, EC 3.5.1.18). Catalysed by succinyl-diaminopimelate desuccinylase: GZL_03569.
(8) LL-2,6-Diaminoheptanedioate <=> meso-2,6-Diaminoheptanedioate (R02735, EC 5.1.1.7). Catalysed by diaminopimelate epimerase: GZL_02965.
(9) meso-2,6-Diaminoheptanedioate => L-Lysine. meso-2,6-Diaminoheptanedioate <=> L-Lysine + CO2 (R00451, EC 4.1.1.20). Catalysed by diaminopimelate decarboxylase: GZL_05382, GZL_03393, GZL_04586, GZL_01161, GZL_01723.

Further reactions
* 2-Oxoadipate <=> L-2-Aminoadipate. L-2-Aminoadipate + 2-Oxoglutarate <=> 2-Oxoadipate + L-Glutamate (R01939, EC 2.6.1.39). Catalysed by 2-aminoadipate transaminase: GZL_05193.
* meso-2,6-Diaminoheptanedioate => UDP-N-acetylmuramoyl-L-alanyl-gamma-D-glutamyl-meso-2,6-diaminopimelate. ATP + UDP-N-acetylmuramoyl-L-alanyl-D-glutamate + meso-2,6-Diaminoheptanedioate <=> ADP + Orthophosphate + UDP-N-acetylmuramoyl-L-alanyl-gamma-D-glutamyl-meso-2,6-diaminopimelate (R02788, EC 6.3.2.13). Catalysed by UDP-N-acetylmuramoyl-L-alanyl-D-glutamate--2,6-diaminopimelate ligase: GZL_06431.
* UDP-N-acetylmuramoyl-L-alanyl-gamma-D-glutamyl-meso-2,6-diaminopimelate => UDP-N-acetylmuramoyl-L-alanyl-D-glutamyl-6-carboxy-L-lysyl-D-alanyl-D-alanine. ATP + UDP-N-acetylmuramoyl-L-alanyl-gamma-D-glutamyl-meso-2,6-diaminopimelate + D-Alanyl-D-alanine <=> ADP + Orthophosphate + UDP-N-acetylmuramoyl-L-alanyl-D-glutamyl-6-carboxy-L-lysyl-D-alanyl-D-alanine (R04617, EC 6.3.2.10). Catalysed by UDP-N-acetylmuramoyl-tripeptide--D-alanyl-D-alanine ligase: GZL_06432.
* L-Homoserine <=> L-Aspartate 4-semialdehyde. L-Homoserine + NAD+ <=> L-Aspartate 4-semialdehyde + NADH + H+ (R01773, EC 1.1.1.3). Catalysed by homoserine dehydrogenase: GZL_03392.
* L-Homoserine <=> L-Aspartate 4-semialdehyde. L-Homoserine + NADP+ <=> L-Aspartate 4-semialdehyde + NADPH + H+ (R01775, EC 1.1.1.3). Catalysed by homoserine dehydrogenase: GZL_03392.

Modules complete in this genome
* Lysine biosynthesis, succinyl-DAP pathway, aspartate => lysine (M00016)
